Riboflavin metabolism in Saccharomyces cerevisiae S288C
Subsystem of The Consensus Genome-Scale Metabolic Model of Yeast (hongzhonglu/digital_cell_course), a genome-scale metabolic model of Saccharomyces cerevisiae S288C. It holds 13 reactions and 13 genes.

1. 3,4-dihydroxy-2-butanone-4-phosphate synthase, EC 4.1.99.12
   D-ribulose 5-phosphate -> 2-hydroxy-3-oxobutyl phosphate + formate + H+  (cytoplasm)
   Genes: RIB3
   Evidence: PMID 12595523

2. riboflavin synthase, EC 2.5.1.78
   2-hydroxy-3-oxobutyl phosphate + 5-amino-6-(D-ribitylamino)uracil -> 6,7-dimethyl-8-(1-D-ribityl)lumazine + H+ + 2 H2O + phosphate  (cytoplasm)
   Genes: RIB4
   Note: model.S(601,738) curated (PR #222)

3. riboflavin synthase, EC 2.5.1.9
   2 6,7-dimethyl-8-(1-D-ribityl)lumazine + H+ -> 5-amino-6-(D-ribitylamino)uracil + riboflavin  (cytoplasm)
   Genes: RIB5
   Note: model.S(601,739) curated (PR #222)

4. riboflavin kinase, EC 2.7.1.26
   ATP + riboflavin -> ADP + FMN + H+  (cytoplasm)
   Genes: FMN1

5. FMN adenylyltransferase, EC 2.7.7.2
   ATP + FMN + H+ -> diphosphate + FAD  (cytoplasm)
   Genes: FAD1

6. riboflavin-5-phosphate phosphohydrolase, EC 3.1.3.2
   FMN + H2O <-> phosphate + riboflavin  (cytoplasm)
   Genes: DIA3
   Note: added after new annotation (PR #142)

7. acid phosphatase (secreted), EC 3.1.3.2
   FMN + H2O -> phosphate + riboflavin  (extracellular)
   Genes: PHO5 or PHO11 or PHO3 or PHO12
   Evidence: PMID 13405892

8. GTP cyclohydrolase II, EC 3.5.4.25
   GTP + 3 H2O -> 2,5-diamino-4-hydroxy-6-(5-phosphoribosylamino)pyrimidine + diphosphate + formate + 2 H+  (cytoplasm)
   Genes: RIB1

9. 2,5-diamino-6-ribosylamino-4(3H)-pyrimidinone 5'-phosphate reductase (NADPH), EC 1.1.1.302
   2,5-diamino-4-hydroxy-6-(5-phosphoribosylamino)pyrimidine + H+ + NADPH -> 2,5-diamino-6-(5-phosphono)ribitylamino-4(3H)-pyrimidinone + NADP(+)  (cytoplasm)
   Genes: RIB7
   Evidence: PMID 9068650

10. 2,5-diamino-6-ribitylamino-4(3H)-pyrimidinone 5'-phosphate deaminase, EC 3.5.4.26, 5.4.99.28
   2,5-diamino-6-(5-phosphono)ribitylamino-4(3H)-pyrimidinone + H+ + H2O -> 5-amino-6-(5-phosphoribitylamino)uracil + ammonium  (cytoplasm)
   Genes: RIB2
   Evidence: PMID 9068650
   Note: KEGG ID curated (PR #220)

11. pyrimidine phosphatase
   5-amino-6-(5-phosphoribitylamino)uracil + H2O -> 5-amino-6-(D-ribitylamino)uracil + phosphate  (cytoplasm)

12. riboflavin kinase, EC 2.7.1.26
   ATP + riboflavin -> ADP + FMN + H+  (mitochondrion)
   Genes: FMN1

13. FMN adenylyltransferase
   ATP + FMN + H+ -> diphosphate + FAD  (mitochondrion)
   Genes: FAD1

Genes: RIB2, RIB7, RIB3, PHO5, PHO11, PHO3, PHO12, FAD1, RIB1, FMN1, RIB4, RIB5, DIA3